1263761.3 (emmamglass/PATHGENN): Phenylalanine metabolism
Organism: Mycoplasmoides pneumoniae 39443
5 reactions and 4 genes.
The model file names no subsystems; reactions are grouped by the subsystem or pathway that their identifiers have in BiGG, VMH, KEGG or MetaCyc, so a group may be only a fragment of its pathway.
Gene identifiers with a prefix, such as lagg:B0E33_10030, appear to be sequence matches in KEGG and can belong to other species.

1. 2-phenylacetamide amidohydrolase (rxn32389_c), EC 3.5.1.4
   2-Phenylacetamide + H2O + H+ <-> PACT + NH3  (cytosol)
   Genes: lagg:B0E33_10030

2. 2,3-Dehydroadipyl-Coa Hydratase (rxn37816_c), EC 4.2.1.17
   (3S)-3-Hydroxyadipyl-CoA <-> 5-Carboxy-2-pentenoyl-CoA + H2O  (cytosol)
   Genes: dex:HWD60_13890

3. Phenylalanine Transaminase (rxn38254_c), EC 2.6.1.1, 2.6.1.5, 2.6.1.57
   Phenylpyruvate + L-Glutamate <-> L-Phenylalanine + 2-Oxoglutarate  (cytosol)
   Genes: mdv:C5Q96_00430

4. 2-hydroxy-6-ketononotrienedioate hydrolase (rxn04604_c), EC 3.7.1.-, 3.7.1.14
   2-Hydroxy-6-ketononatrienedioate + H2O -> Oxopent-4-enoate + H+ + Fumarate  (cytosol)
   Genes: ise:JBKA6_1391

5. 2-Hydroxy-6-Oxonona-2,4-Diene-1,9-Dioate Succinylhydrolase (rxn01895_c), EC 3.7.1.-, 3.7.1.14
   2-Hydroxy-6-oxonona-2,4-diene-1,9-dioate + H2O -> Succinate + H+ + Oxopent-4-enoate  (cytosol)
   Genes: ise:JBKA6_1391

Genes: lagg:B0E33_10030, dex:HWD60_13890, mdv:C5Q96_00430, ise:JBKA6_1391